Methanothermobacter_A_sp_ (MetabioinfomicsLab/Sanguineti_2025_code): seed.pwy19
Organism: an organism or community that the file does not name
3 reactions and 1 gene.

1. 3-aminopropanal:NAD+ oxidoreductase, EC 1.2.1.19, 1.5.1.35
   2 H+ + NADH + beta-Alanine <-> H2O + NAD + 3-Aminopropanal  (cytosol)
   Genes: mca_mca_bin_63425_contig_75396_1886_3250

2. 4-aminobutanal:NAD+ 1-oxidoreductase, EC 1.2.1.19, 1.5.1.35
   H2O + NAD + 4-Aminobutanal -> 2 H+ + NADH + GABA  (cytosol)
   Genes: mca_mca_bin_63425_contig_75396_1886_3250

3. 1-pyrroline dehydrogenase, EC 1.2.1.19, 1.5.1.35
   2 H2O + NAD + 1-Pyrroline -> 2 H+ + NADH + GABA  (cytosol)
   Genes: mca_mca_bin_63425_contig_75396_1886_3250